Nucleotides in an organism or community that the file does not name
Subsystem of Halomonas_RASTV3 (EnuhBlaise/Halomonas-elongata-Genome-Scale-Model), a genome-scale metabolic model of an organism or community that the file does not name. It holds 3 reactions and 3 genes.
The model file names no subsystems; reactions are grouped by the subsystem or pathway that their identifiers have in BiGG, VMH, KEGG or MetaCyc, so a group may be only a fragment of its pathway.

1. Adenylate kinase (CPK1)
   CMP + CTP <-> 2 CDP  (cytosol)
   Genes: fig_6666666_879901_peg_2775

2. Adenylate kinase (CYTK2_1)
   CTP + DCMP <-> CDP + DCDP  (cytosol)
   Genes: fig_6666666_879901_peg_2775

3. Sulfate adenylyltransferase (SADT), EC 2.7.7.4
   ATP + H+ + Sulfate -> Adenosine 5'-phosphosulfate + Diphosphate  (cytosol)
   Genes: fig_6666666_879901_peg_1592 and fig_6666666_879901_peg_3867